Purine metabolism in Sinorhizobium meliloti 1021
Subsystem of Sinorhizobium_meliloti_1021_SEED_model (Unsaif/metabolic_modelling_advancements), a genome-scale metabolic model of Sinorhizobium meliloti 1021. It holds 72 reactions and 104 genes.
The model file names no subsystems; reactions are grouped by the subsystem or pathway that their identifiers have in BiGG, VMH, KEGG or MetaCyc, so a group may be only a fragment of its pathway.

- H+ + ATP + Sulfate <-> APS + PPi in the cytosol_0. ATP:sulfate adenylyltransferase (EC 2.7.7.4), encoded by (smc00091 or sma0855 or smb21223) or (smb21224 or smc00090 or sma0857).
- ATP + APS <-> 3-phosphoadenylylsulfate + ADP in the cytosol_0. ATP:adenylylsulfate 3'-phosphotransferase (EC 2.7.1.25), encoded by smb21224 or sma0857.
- ATP + GTP <-> AMP + Guanosine 5'-triphosphate,3'-diphosphate in the cytosol_0. ATP:GTP 3'-pyrophosphotransferase (EC 2.7.6.5), encoded by smc02659.
- Guanosine 3',5'-bis(diphosphate) + H2O -> PPi + GDP in the cytosol_0. Guanosine-3',5'-bis(diphosphate) 3'-pyrophosphohydrolase (EC 3.1.7.2), encoded by smc02659.
- H2O + Allantoate <-> Urea + Ureidoglycolate in the cytosol_0. Allantoate amidinohydrolase (EC 3.5.3.4), encoded by smb21283.
- 2 H+ + Urea + H2O -> 2 NH3 + CO2 in the cytosol_0. Urea amidohydrolase (EC 3.5.1.5), encoded by (smc01942 and smc01831 and smc01830 and smc01832) or (smc01939 and smc01941 and smc01837).
- Ureidoglycolate <-> Glyoxalate + Urea in the cytosol_0. (-)-Ureidoglycolate urea-lyase (EC 4.3.2.3), encoded by smb20873.
- 2 H+ + H2O + Ureidoglycolate -> 2 NH3 + Glyoxalate + CO2 in the cytosol_0. Ureidoglycolate amidohydrolase (decarboxylating) (EC 3.5.3.19), encoded by smb20873 or smb20677.
- NAD + Ureidoglycolate <-> H+ + Oxalurate + NADH in the cytosol_0. (S)-Ureidoglycolate:NAD+ oxidoreductase (EC 1.1.1.154), encoded by sma1459.
- NADP + Ureidoglycolate <-> H+ + Oxalurate + NADPH in the cytosol_0. (S)-Ureidoglycolate:NADP+ oxidoreductase (EC 1.1.1.154), encoded by sma1459.
- H2O + Ureidoglycine <-> NH3 + Ureidoglycolate in the cytosol_0. Ureidoglycine aminohydrolase (EC 3.5.3.26), encoded by smb20864.
- dAMP + ATP <-> dADP + ADP in the cytosol_0. ATP:AMP phosphotransferase (EC 2.7.4.3), encoded by smc01288.
- ATP + dADP <-> dATP + ADP in the cytosol_0. ATP:nucleoside-diphosphate phosphatransferase (EC 2.7.4.6), encoded by smc00595.
- dAMP + H2O <-> Deoxyadenosine + H+ + Phosphate in the cytosol_0. 2'-Deoxyadenosine 5'-monophosphate phosphohydrolase (EC 3.1.3.5), encoded by smc04018.
- Deoxyadenosine + H+ + H2O -> NH3 + Deoxyinosine in the cytosol_0. Deoxyadenosine aminohydrolase (EC 3.5.4.4), encoded by smc04120.
- H+ + Deoxyinosine + Phosphate <-> HYXN + deoxyribose-1-phosphate in the cytosol_0. Deoxyinosine:orthophosphate ribosyltransferase (EC 2.4.2.4), encoded by smc00850 or smc04123.
- HYXN + PRPP -> IMP + PPi in the cytosol_0. IMP:pyrophosphate phosphoribosyltransferase (EC 2.4.2.8), encoded by smc00719.
- IMP + H2O <-> FAICAR in the cytosol_0. IMP 1,2-hydrolase (decyclizing) (EC 3.5.4.10), encoded by smc04088 and smc04088.
- 10-Formyltetrahydrofolate + AICAR <-> Tetrahydrofolate + FAICAR in the cytosol_0. 10-Formyltetrahydrofolate:5'-phosphoribosyl-5-amino-4- (EC 2.1.2.3), encoded by smc04088 and smc04088.
- 10-Formyltetrahydrofolate + GAR <-> H+ + Tetrahydrofolate + N-Formyl-GAR in the cytosol_0. 10-Formyltetrahydrofolate:5'-phosphoribosylglycinamide (EC 2.1.2.2), encoded by smc00614.
- ATP + H2O + L-Glutamine + N-Formyl-GAR -> H+ + 5'-Phosphoribosylformylglycinamidine + Phosphate + L-Glutamate + ADP in the cytosol_0. 5'-Phosphoribosylformylglycinamide:L-glutamine amido-ligase (EC 6.3.5.3), encoded by smc00494 and smc00488 and smc00493.
- ATP + 5'-Phosphoribosylformylglycinamidine <-> H+ + Phosphate + ADP + AIR in the cytosol_0. 2-(Formamido)-N1-(5-phosphoribosyl)acetamidine cyclo-ligase (EC 6.3.3.1), encoded by smc00615.
- IMP + H2O + NAD <-> H+ + XMP + NADH in the cytosol_0. IMP:NAD+ oxidoreductase (EC 1.1.1.205), encoded by smc00815.
- ATP + XMP + H2O + L-Glutamine -> H+ + AMP + GMP + PPi + L-Glutamate in the cytosol_0. Xanthosine-5'-phosphate:L-glutamine amido-ligase (AMP-forming) (EC 6.3.5.2), encoded by smc00394.
- ATP + GMP <-> ADP + GDP in the cytosol_0. ATP:(d)GMP phosphotransferase (EC 2.7.4.8), encoded by smc00577 or smb21170.
- GMP + H2O -> H+ + Phosphate + Guanosine in the cytosol_0. Guanosine 5'-monophosphate phosphohydrolase (EC 3.1.3.5), encoded by smc04018.
- H+ + Phosphate + Guanosine <-> Ribose 1-phosphate + Guanine in the cytosol_0. guanosine:orthophosphate ribosyltransferase (EC 2.4.2.15), encoded by smc00850 or smc04123.
- H+ + Phosphate + Deoxyguanosine <-> Guanine + deoxyribose-1-phosphate in the cytosol_0. Deoxyguanosine:orthophosphate ribosyltransferase (EC 2.4.2.4), encoded by smc00850 or smc04123.
- Guanine + PRPP -> GMP + PPi in the cytosol_0. GMP:pyrophosphate phosphoribosyltransferase (EC 2.4.2.7), encoded by smc00719 or smc00945.
- H2O + Guanosine <-> Guanine + D-Ribose in the cytosol_0. Guanosine ribohydrolase (EC 3.2.2.8), encoded by smc03175 or smc01105 or smb21277.
- H2O + Adenosine <-> D-Ribose + Adenine in the cytosol_0. Adenosine ribohydrolase (EC 3.2.2.8), encoded by smc03175 or smc01105 or smb21277.
- Inosine + H2O <-> HYXN + D-Ribose in the cytosol_0. Inosine ribohydrolase (EC 3.2.2.8), encoded by smc03175 or smc01105 or smb21277.
- H2O + Xanthosine <-> D-Ribose + XAN in the cytosol_0. Xanthosine ribohydrolase (EC 3.2.2.8), encoded by smc03175 or smc01105 or smb21277.
- H+ + Xanthosine + Phosphate <-> Ribose 1-phosphate + XAN in the cytosol_0. Xanthosine:orthophosphate ribosyltransferase (EC 2.4.2.1), encoded by smc00850 or smc04123.
- XAN + H2O + NAD -> H+ + Urate + NADH in the cytosol_0. xanthine:NAD+ oxidoreductase (EC 1.1.1.204), encoded by (sma2041 and (smb20846 or smb21287 or sma2037) and sma5011) or (smb21011 or smb21286) or (smb21557 or smb21338 or smb20396 or sma2351).
- HYXN + H2O + NAD <-> H+ + XAN + NADH in the cytosol_0. Xanthine:NAD+ oxidoreductase (EC 1.1.1.204), encoded by sma2041 or (smb21011 or smb21286) or (smb20846 or smb21287 or sma2037) or (smb21557 or smb21338 or smb20396 or sma2351) or sma5011.
- XAN + PRPP -> XMP + PPi in the cytosol_0. XMP:pyrophosphate phosphoribosyltransferase (EC 2.4.2.22), encoded by smc00719 or smc00945.
- H2O + XMP -> H+ + Xanthosine + Phosphate in the cytosol_0. Xanthosine 5'-phosphate phosphohydrolase (EC 3.1.3.5), encoded by smc04018.
- H+ + Adenosine + Phosphate <-> Ribose 1-phosphate + Adenine in the cytosol_0. Adenosine:orthophosphate ribosyltransferase (EC 2.4.2.1), encoded by smc00850 or smc04123.
- H+ + Adenine + H2O -> HYXN + NH3 in the cytosol_0. Adenine aminohydrolase (EC 3.5.4.2), encoded by sma1718 or smc01533 or smb21278 or sma1715.
- Inosine + H+ + Phosphate <-> Ribose 1-phosphate + HYXN in the cytosol_0. inosine:orthophosphate ribosyltransferase (EC 2.4.2.15), encoded by smc00850 or smc04123.
- AMP + H2O <-> Adenine + ribose-5-phosphate in the cytosol_0. AMP phosphoribohydrolase (EC 3.2.2.4), encoded by smc02386.
- Adenine + PRPP -> AMP + PPi in the cytosol_0. AMP:pyrophosphate phosphoribosyltransferase (EC 2.4.2.7), encoded by smc02698.
- Deoxyadenosine + H+ + Phosphate <-> Adenine + deoxyribose-1-phosphate in the cytosol_0. Deoxyadenosine:orthophosphate ribosyltransferase (EC 2.4.2.4), encoded by smc00850 or smc04123.
- Guanine + H+ + H2O -> XAN + NH3 in the cytosol_0. Guanine aminohydrolase (EC 3.5.4.3), encoded by smb20849 or smb21293.
- IMP + L-Aspartate + GTP -> 2 H+ + Phosphate + Adenylosuccinate + GDP in the cytosol_0. IMP:L-aspartate ligase (GDP-forming) (EC 6.3.4.4), encoded by smc00643.
- Adenylosuccinate <-> AMP + Fumarate in the cytosol_0. N6-(1,2-Dicarboxyethyl)AMP AMP-lyase (EC 4.3.2.2), encoded by smc00508.
- SAICAR <-> AICAR + Fumarate in the cytosol_0. 1-(5'-Phosphoribosyl)-5-amino-4-(N-succinocarboxamide)-imidazole (EC 4.3.2.2), encoded by smc00508.
- IMP + H2O -> Inosine + H+ + Phosphate in the cytosol_0. Inosine 5'-monophosphate phosphohydrolase (EC 3.1.3.5), encoded by smc04018.
- H2O + 2',3'-Cyclic AMP -> 3'-AMP in the cytosol_0. 2',3'-Cyclic AMP 3'-nucleotidohydrolase (EC 3.1.4.16), encoded by smc04449.
- 5'-Phosphoribosyl-4-carboxy-5-aminoimidazole + ATP + L-Aspartate -> 2 H+ + Phosphate + ADP + SAICAR in the cytosol_0. 1-(5-Phosphoribosyl)-5-amino-4-carboxyimidazole:L-aspartate ligase (EC 6.3.2.6), encoded by smc00495.
- ATP + IDP <-> ITP + ADP in the cytosol_0. ATP:nucleoside-diphosphate phosphatransferase (EC 2.7.4.6), encoded by smc00595.
- H2O + 2',3'-Cyclic GMP -> Gp in the cytosol_0. 2',3'-Cyclic GMP 3'-nucleotidohydrolase (EC 3.1.4.16), encoded by smc04449.
- H2O + L-Glutamine + PRPP -> 5-Phosphoribosylamine + PPi + L-Glutamate in the cytosol_0. 5-Phosphoribosylamine:pyrophosphate phosphoribosyltransferase (EC 2.4.2.14), encoded by smc00554.
- ATP + 5-Phosphoribosylamine + Glycine -> H+ + GAR + Phosphate + ADP in the cytosol_0. 5-Phospho-D-ribosylamine:glycine ligase (ADP-forming) (EC 6.3.4.13), encoded by smc00993.
- AMP + ATP <-> 2 ADP in the cytosol_0. ATP:AMP phosphotransferase (EC 2.7.4.3), encoded by smc01288.
- 5'-Phosphoribosyl-4-carboxy-5-aminoimidazole + H+ -> CO2 + AIR in the cytosol_0. 1-(5-Phospho-D-ribosyl)-5-amino-4-imidazolecarboxylate carboxy-lyase (EC 4.1.1.21), encoded by smc04002 or smc04001.
- ATP -> cAMP + PPi in the cytosol_0. ATP pyrophosphate-lyase (cyclizing) (EC 4.6.1.1), encoded by sma2357 or smb20300 or smc04307 or sma1965 or sma1591 or smc01491 or smc02285 or sma1046 or sma0464 or smb21257 or smc03985 or smc03937 or smb20707 or smc01818 or sma1789 or smc04292 or smc04343 or sma0601 or sma1583 or smb20539 or smc04172 or smc03099 or smb21258 or smb20358 or sma0664 or smb20257 or smc00621 or smc02176 or smb20702 or smc01198 or smc00339 or smb20776.
- dGMP + H2O -> H+ + Phosphate + Deoxyguanosine in the cytosol_0. 2'-Deoxyguanosine 5'-monophosphate phosphohydrolase (EC 3.1.3.5), encoded by smc04018.
- dGTP + H2O <-> H+ + Deoxyguanosine + Triphosphate in the cytosol_0. dGTP triphosphohydrolase (EC 3.1.5.1), encoded by smc02074.
- dGMP + ATP <-> dGDP + ADP in the cytosol_0. ATP:(d)GMP phosphotransferase (EC 2.7.4.8), encoded by smc00577 or smb21170.
- ATP + dGDP <-> dGTP + ADP in the cytosol_0. ATP:nucleoside-diphosphate phosphatransferase (EC 2.7.4.6), encoded by smc00595.
- AMP + H2O -> H+ + Adenosine + Phosphate in the cytosol_0. Adenosine 5'-monophosphate phosphohydrolase (EC 3.1.3.5), encoded by smc04018.
- H+ + H2O + Adenosine -> Inosine + NH3 in the cytosol_0. Adenosine aminohydrolase (EC 3.5.4.4), encoded by smc04120.
- ATP + GDP <-> GTP + ADP in the cytosol_0. ATP:nucleoside-diphosphate phosphatransferase (EC 2.7.4.6), encoded by smc00595.
- ATP + H2O -> H+ + Phosphate + ADP in the cytosol_0. ATP phosphohydrolase (protein-secreting) (EC 3.6.3.50), encoded by unknown gene.
- H+ + 5-Hydroxy-2-oxo-4-ureido-2,5-dihydro-1H-imidazole-5-carboxylate -> CO2 + (R)-Allantoin in the cytosol_0. rxn04457, encoded by unknown gene.
- Allantoin <-> (R)-Allantoin in the cytosol_0. (S)(+)-Allantoin racemase (EC 5.1.99.3), encoded by smc02427 or sma1652.
- H+ + 5-Hydroxy-2-oxo-4-ureido-2,5-dihydro-1H-imidazole-5-carboxylate -> Allantoin + CO2 in the cytosol_0. rxn04456 (EC 4.1.1.-), encoded by unknown gene.
- ATP + CO2 + NH3 <-> ADP + H+ + Carbamoylphosphate in the cytosol_0. ATP:carbamate phosphotransferase (EC 2.7.2.2), encoded by sma0697.
- ADP + trdrd -> H2O + dADP + trdox in the cytosol_0. Ribonucleotide reductase: ADP (EC 1.17.4.1), encoded by smc01237.
- GDP + trdrd -> H2O + dGDP + trdox in the cytosol_0. Ribonucleotide reductase: GDP (EC 1.17.4.1), encoded by smc01237.